One subsystem of AGORA2 Enterococcus faecalis CH136, a genome-scale metabolic model of Enterococcus faecalis CH136, version 2.01: 11 reactions and 9 genes.

1. D-Fructose 1-Phosphate D-Glyceraldehyde-3-Phosphate-Lyase, EC 4.1.2.13
   D-Fructose 1-phosphate ⇌ Dihydroxyacetone phosphate + D-Glyceraldehyde  (cytosol)
   Genes: UME_RS10080

2. Rhamnulose-1-phosphate aldolase, EC 4.1.2.19
   L-Rhamnulose 1-phosphate ⇌ Dihydroxyacetone phosphate + (S)-lactaldehyde  (cytosol)
   Genes: UME_RS06740

3. Hexokinase (D-Mannose:ATP), EC 2.7.1.1, 2.7.1.7
   ATP + D-Mannose → ADP + H+ + D-Mannose 6-phosphate  (cytosol)

4. Mannose-6-Phosphate Isomerase, EC 5.3.1.8
   D-Mannose 6-phosphate ⇌ D-Fructose 6-phosphate  (cytosol)
   Genes: UME_RS15755

5. mannitol-1-phosphate 5-dehydrogenase, EC 1.1.1.17
   D-Mannitol 1-phosphate + NAD+ ⇌ D-Fructose 6-phosphate + H+ + NADH  (cytosol)
   Genes: UME_RS06630

6. sorbitol-6-phosphate dehydrogenase, EC 1.1.1.140
   NAD+ + D-Sorbitol 6-phosphate ⇌ D-Fructose 6-phosphate + H+ + NADH  (cytosol)
   Genes: UME_RS03920

7. Phosphomannomutase, EC 5.4.2.8
   D-Mannose 1-phosphate ⇌ D-Mannose 6-phosphate  (cytosol)
   Genes: UME_RS15100

8. L-rhamnose isomerase, EC 5.3.1.14
   L-Rhamnose ⇌ L-Rhamnulose  (cytosol)
   Genes: UME_RS06735

9. rhamnulokinase, EC 2.7.1.5
   ATP + L-Rhamnulose → ADP + H+ + L-Rhamnulose 1-phosphate  (cytosol)
   Genes: UME_RS06730

10. xylose isomerase, EC 5.3.1.5
   D-glucose ⇌ D-Fructose  (cytosol)
   Genes: UME_RS07305

11. Hexokinase (D-Fructose:ATP), EC 2.7.1.1, 2.7.1.4
   ATP + D-Fructose → ADP + D-Fructose 6-phosphate + H+  (cytosol)

Genes: UME_RS10080, UME_RS06630, UME_RS15755, UME_RS15100, UME_RS06735, UME_RS06730, UME_RS06740, UME_RS03920, UME_RS07305

Subsystem: Fructose and mannose metabolism